One subsystem of SRR9274667.asm1 (Gibbons-Lab/2021_microbiome_course_data), a genome-scale metabolic model of an organism or community that the file does not name: 53 reactions and 23 genes.
The model file names no subsystems; reactions are grouped by the subsystem or pathway that their identifiers have in BiGG, VMH, KEGG or MetaCyc, so a group may be only a fragment of its pathway.

reaction | equation | compartment | EC | gene rule | PMID
2-Acetolactate methylmutase | (S)-2-Acetolactate → 2-Oxo-3-hydroxyisovalerate | cytosol | - | k141_488_69 | -
(R)-2,3-Dihydroxy-3-methylbutanoate:NADP+ oxidoreductase | (R)-2,3-Dihydroxy-3-methylbutanoate + NADP+ ⇌ 2-Oxo-3-hydroxyisovalerate + H+ + NADPH | cytosol | - | k141_488_69 | -
2 methylbutanal dehydrogenase acid forming | 2 methylbutyraldehyde + H2O + NAD+ ⇌ 2 methyl butanoic acid + 2 H+ + NADH | cytosol | - | - | -
Acetolactate synthase | (S)-2-Acetolactate + Thiamine diphosphate ⇌ Hydroxy ethyl Thiamin diphosphate + Pyruvate | cytosol | 2.2.1.6 | k141_488_66 | -
O3-Acetyl-L-serine acetate-lyase (adding hydrogen sulfide) | O-Acetyl-L-serine + Reduced thioredoxin + Thiosulfate → Acetate + L-Cysteine + Sulfite + Oxidized thioredoxin + H+ | cytosol | - | k141_513_61 | -
Aspartate transaminase | 2-Oxoglutarate + L-Cysteine → L-Glutamate + Mercaptopyruvate | cytosol | - | k141_457_13 | -
Aminopeptidase | Ala L glu L + H2O ⇌ L-Alanine + L-Glutamate | cytosol | - | k141_136_12 | -
L-alanine dehydrogenase | L-Alanine + H2O + NAD+ → H+ + NADH + Ammonium + Pyruvate | cytosol | 1.4.1.1 | k141_100_62 | -
Aminopeptidase | Ala-Gln + H2O ⇌ L-Alanine + L-Glutamine | cytosol | - | k141_136_12 | -
Aminopeptidase | Ala L asp L + H2O ⇌ L-Alanine + L-Aspartate | cytosol | - | k141_136_12 | -
Aminopeptidase | H2O + H+ + Met L ala L C8H16N2O3S ⇌ L-Alanine + L-Methionine | cytosol | - | k141_136_12 | -
Aminopeptidase | Ala-L-Thr-L + H2O ⇌ L-Alanine + L-Threonine | cytosol | - | k141_136_12 | -
Aminopeptidase | L-alanylglycine + H2O ⇌ L-Alanine + Glycine | cytosol | - | k141_136_12 | -
Aminopeptidase | Ala-Leu + H2O ⇌ L-Alanine + L-Leucine | cytosol | - | k141_136_12 | -
Aminopeptidase | Ala-His + H2O ⇌ L-Alanine + L-Histidine | cytosol | - | k141_136_12 | -
Gly-Leu aminopeptidase | Gly-Leu + H2O ⇌ Glycine + L-Leucine + H+ | cytosol | - | k141_136_12 | -
Aminopeptidase | Gly asn L + H2O ⇌ L-Asparagine + Glycine | cytosol | - | k141_136_12 | -
Aminopeptidase | Gly asp L + H2O ⇌ L-Aspartate + Glycine | cytosol | - | k141_136_12 | -
Argininosuccinate synthase, reversible | L-Aspartate + ATP + L-Citrulline → AMP + N(omega)-(L-Arginino)succinate + Diphosphate + H+ | cytosol | - | k141_514_34 | -
L-Aspartate 2-oxoglutarate aminotransferase | L-Arogenate + Oxaloacetate ⇌ L-Aspartate + Prephenate + H+ | cytosol | - | k141_415_37 | -
Aminopeptidase | Gly-Gln + H2O ⇌ L-Glutamine + Glycine | cytosol | - | k141_136_12 | -
Carbamoyl-phosphate synthase (glutamine-hydrolysing) | 2 ATP + L-Glutamine + H2O + Bicarbonate → 2 ADP + Carbamoyl phosphate + L-Glutamate + 2 H+ + Phosphate | cytosol | - | k141_567_8 and k141_567_9 | -
Aminopeptidase | Gly glu L + H2O ⇌ L-Glutamate + Glycine | cytosol | - | k141_136_12 | -
Aminopeptidase | Gly-Met + H2O ⇌ Glycine + L-Methionine | cytosol | - | k141_136_12 | -
Gly-Cys aminopeptidase | Gly-Cys + H2O ⇌ L-Cysteine + Glycine + H+ | cytosol | - | k141_136_12 | -
Gly-Phe aminopeptidase | Gly-Phe + H2O ⇌ Glycine + L-Phenylalanine + H+ | cytosol | - | k141_136_12 | -
Gly-Try aminopeptidase | Gly-Tyr + H2O ⇌ Glycine + L-Tyrosine + H+ | cytosol | - | k141_136_12 | -
Aminopeptidase | Gly pro L C7H12N2O3 + H2O → Glycine + H+ + L-Proline | cytosol | - | k141_136_12 | -
Aminopeptidase | H2O + Lysine-glutamine-glycine tripeptide → L-Glutamate + Glycine + L-Lysine | cytosol | - | k141_136_12 | -
Aminopeptidase | Glycine-glycine-glutamine tripeptide + H2O → L-Glutamine + 2 Glycine | cytosol | - | k141_136_12 | -
Aminopeptidase | H2O + Serine-glutamine-glycine tripeptide → L-Glutamate + Glycine + L-Serine | cytosol | - | k141_136_12 | -
Aspartate-semialdehyde dehydrogenase | 4-Phospho-L-aspartate + NADPH + H+ ⇌ L-Aspartate 4-semialdehyde + NADP+ + Phosphate | cytosol | - | k141_311_26 | -
Carboxyspermidine dehydrogenase | L-Aspartate 4-semialdehyde + H+ + NADPH + Putrescine → Carboxyspermidine + H2O + NADP+ | cytosol | 1.5.1.43 | k141_136_209 | -
Carboxynorspermidine decarboxylase | Carboxyspermidine + H+ → CO2 + Spermidine | cytosol | 4.1.1.96 | k141_35_13 | -
Cystathionine gamma-lyase | O-Acetyl-L-serine + L-Homocysteine → Acetate + L-Cystathionine + H+ | cytosol | - | k141_501_7 | -
3-deoxy-D-arabino-heptulosonate 7-phosphate synthetase | D-Erythrose 4-phosphate + H2O + Phosphoenolpyruvate → 2-Dehydro-3-deoxy-D-arabino-heptonate 7-phosphate + Phosphate | cytosol | - | k141_314_19 | -
Homocitrate synthase | Acetyl-CoA + 2-Oxoglutarate + H2O + 2 H+ → CoA + 2 Hydroxybutane 1 2 4 tricarboxylate C7H7O7 | cytosol | - | k141_134_15 | -
3-isopropylmalate dehydrogenase | 3-Carboxy-2-hydroxy-4-methylpentanoate + NAD+ → (2S)-2-isopropyl-3-oxosuccinate + H+ + NADH | cytosol | - | k141_134_10 | -
(2S)-2-isopropyl-3-oxosuccinate decarboxylation (spontaneous) | (2S)-2-isopropyl-3-oxosuccinate + H+ → 4-Methyl-2-oxopentanoate + CO2 | cytosol | - | - | -
LL-diaminopimelate aminotransferase | LL-2,6-Diaminoheptanedioate + 2-Oxoglutarate → L-Glutamate + H2O + H+ + 2,3,4,5-Tetrahydrodipicolinate | cytosol | 2.6.1.83 | k141_2_71 | -
L-Histidinol NAD oxidoreductase | L-Histidinol + NAD+ → H+ + L-Histidinal + NADH | cytosol | - | k141_136_182 | -
L-Histidinal NAD oxidoreductase | H2O + L-Histidinal + NAD+ → 2 H+ + L-Histidine + NADH | cytosol | - | k141_136_182 | -
5-methyltetrahydropteroyltriglutamate methyltransferase | S-Adenosyl-L-homocysteine + H+ + 5 Methyltetrahydropteroyltri L glutamate C25H36N8O12 ⇌ S-Adenosyl-L-methionine + Tetrahydropteroyltri L glutamate C24H34N8O12 | cytosol | - | - | -
Phosphoribosyl-ATP pyrophosphatase | H2O + 1-(5-Phosphoribosyl)-ATP → Diphosphate + 1-(5-Phosphoribosyl)-AMP + H+ | cytosol | - | k141_219_31 | -
2 oxobutanoyl coa phosphotransacetylation | 2-Methylbutanoyl-CoA + Phosphate → 2 methylbutanoyl p + CoA | cytosol | - | k141_311_8 | -
2 methylbutanoyl p acyl kinase | 2 methylbutanoyl p + ADP → 2 methyl butanoic acid + ATP | cytosol | - | k141_311_7 | -
Isovaleryl coa phosphotransacetylation | Isovaleryl-CoA + Phosphate → CoA + Isovaleryl phosphate | cytosol | - | k141_311_8 | -
Isovaleryl p acyl kinase | ADP + Isovaleryl phosphate → 3 methylbutanoic acid + ATP | cytosol | - | k141_311_7 | -
Isobutyryl phosphotransacetylase | Isobutyryl-CoA + Phosphate → CoA + Isobutyryl phosphate | cytosol | - | k141_311_8 | -
Isobutyryl p acyl kinase | ADP + Isobutyryl phosphate → 2 methylpropanoic acid + ATP | cytosol | - | k141_311_7 | -
2 methylpropanoic acid transport H symport | 2 methylpropanoic acid [cytosol] + H+ [cytosol] ⇌ 2 methylpropanoic acid [extracellular space] + H+ [extracellular space] | several | - | - | -
Shikimate kinase | ATP + Shikimate → ADP + Shikimate 5-phosphate + H+ | cytosol | - | k141_288_181 | -
Phosphoserine:homoserine phosphotransferase | L-Homoserine + O-Phospho-L-serine → O-Phospho-L-homoserine + L-Serine | cytosol | - | - | -

Genes: k141_488_69, k141_311_7, k141_488_66, k141_513_61, k141_100_62, k141_136_12, k141_514_34, k141_311_26, k141_457_13, k141_567_8, k141_567_9, k141_35_13, k141_136_209, k141_501_7, k141_314_19, k141_134_15, k141_134_10, k141_415_37, k141_2_71, k141_136_182, k141_219_31, k141_311_8, k141_288_181

Subsystem: Amino Acid Metabolism